Organism: Helicobacter winghamensis ATCC BAA-430
Category: Metabolite Pathway / Metabolic
Propagated by homology from SMP0002051

Description:
L-Carnitine can stimulate anaerobic growth of E.coli when exogenous electron acceptors (i.e. nitrate, etc.) are absent. During anaerobic growth, E.coli can reduce L-carnitine to γ-butyrobetaine by CoA-linked intermediates when carbon and nitrogen are present in the system. Therefore, L-carnitine may act as external electron acceptor for anaerobic growth as well as generation of an osmoprotectant for cell.

Pathway: L-Carnitine Degradation I (SMP0471609)